469618.10 (emmamglass/Bacterial_Pathogens_GENRE_Database): Limonene and pinene degradation
Organism: Fusobacterium varium ATCC 27725
5 reactions and 3 genes.
The model file names no subsystems; reactions are grouped by the subsystem or pathway that their identifiers have in BiGG, VMH, KEGG or MetaCyc, so a group may be only a fragment of its pathway.
Gene identifiers with a prefix, such as lmoi:VV02_08280, appear to be sequence matches in KEGG and can belong to other species.

1. 4-isopropenyl-7-methyloxepan-2-one lactonohydrolase, EC 3.1.1.83
   (4S,7R)-4-Isopropenyl-7-methyl-2-oxo-oxepanone + H2O → (3S)-6-Hydroxy-3-isopropenyl-heptanoate + H+  (cytosol)
   Genes: lmoi:VV02_08280 or lmoi:VV02_16325

2. Monoterpene Epsilon-Lactone Hydrolase, EC 3.1.1.83
   (3S,6S)-6-Isopropenyl-3-methyl-2-oxo-oxepanone → (5S)-6-Hydroxy-5-isopropenyl-2-methylhexanoate  (cytosol)
   Genes: lmoi:VV02_08280 or lmoi:VV02_16325

3. Monoterpene Epsilon-Lactone Hydrolase, EC 3.1.1.83
   (4R,7R)-4-Isopropenyl-7-methyl-2-oxo-oxepanone → (3R)-6-Hydroxy-3-isopropenyl-heptanoate  (cytosol)
   Genes: lmoi:VV02_08280 or lmoi:VV02_16325

4. Isopropenylmethyloxepan-2-One Lactonohydrolase, EC 3.1.1.83
   (3S,6R)-6-Isopropenyl-3-methyl-2-oxo-oxepanone → (5R)-6-Hydroxy-5-isopropenyl-2-methylhexanoate  (cytosol)
   Genes: lmoi:VV02_08280 or lmoi:VV02_16325

5. Perillyl-alcohol:NAD+ oxidoreductase, EC 1.1.1.144
   Perillyl alcohol + NAD ⇌ Perillaldehyde + NADH + H+  (cytosol)
   Genes: ag:AAC25032